Biotin Metabolism in Mus musculus
Subsystem of Mus musculus (cnapy-org/metabolic-pathway-maps), a genome-scale metabolic model of Mus musculus. It holds 12 reactions and 2 genes.

- Biocyt c + H2O → Biotin + L-Lysine in the nucleus. Biotinidase (biotin), nuclear (EC 3.5.1.12), encoded by Btd.
- Biocyt c + H2O → Biotin + L-Lysine in the extracellular space. Biotinidase (biotin), extracellular (EC 3.5.1.12), encoded by Btd.
- ApoC Lys btn c + H2O → ApoC c + Biocyt c in the cytosol. APOC  LYS  BTNP, no gene assigned.
- ApoC c + L-Lysine → ApoC Lys c + H2O + H+ in the cytosol. Apocarboxylase formation, no gene assigned.
- ApoC Lys c + Biotinyl 5 AMP C20H27N7O9PS → AMP + ApoC Lys btn c + H+ in the cytosol. Holocarboxylase synthestase (biotin protein ligase), encoded by Hlcs.
- Biocyt c + H2O → Biotin + L-Lysine in the cytosol. Biotinidase (biotin) (EC 3.5.1.12), encoded by Btd.
- ATP + Biotin + H+ → Biotinyl 5 AMP C20H27N7O9PS + Diphosphate in the cytosol. Biotin acetyl CoA carboxylase ligase (EC 6.2.1.11, 6.3.4.10, 6.3.4.11), encoded by Hlcs.
- ApoC Lys btn c + H2O → ApoC c + Biocyt c in the mitochondria. APOC  LYS  BTNPm, no gene assigned.
- ApoC c + L-Lysine → ApoC Lys c + H2O + H+ in the mitochondria. Apocarboxylase formation, mitochondrial, no gene assigned.
- ApoC Lys c + Biotinyl 5 AMP C20H27N7O9PS → AMP + ApoC Lys btn c + H+ in the mitochondria. Holocarboxylase synthestase (biotin protein ligase), mitochondrial, encoded by Hlcs.
- Biocyt c + H2O → Biotin + L-Lysine in the mitochondria. Biotinidase (biotin), mitochondrial (EC 3.5.1.12), encoded by Btd.
- ATP + Biotin + H+ → Biotinyl 5 AMP C20H27N7O9PS + Diphosphate in the mitochondria. Biotin-[acetyl-CoA-carboxylase] ligase, mitochondrial (EC 6.2.1.11, 6.3.4.10, 6.3.4.11), encoded by Hlcs.

Genes: Hlcs, Btd